FATTY ACID METABOLISM in an organism or community that the file does not name (part 7 of 7)
Subsystem of reduced_model_S34 (LewisLabUCSD/iCHO3K), a genome-scale metabolic model of an organism or community that the file does not name. It holds 1301 reactions and 129 genes.

- h2o + nervonyl coenzyme a -> H+ + CoA + nervonate; cis-15-tetracosenoate in the peroxisome. peroxisomal acyl-CoA thioesterase (C24:1), encoded by Them5 or LOC100773433.
- CoA + atp c10h12n5o13p3 + nervonate; cis-15-tetracosenoate -> diphosphate + amp c10h12n5o7p + nervonyl coenzyme a in the peroxisome. fatty-acid--CoA ligase (n-C24:1), encoded by Slc27a1 or Slc27a2 or Slc27a3 or Slc27a4 or Slc27a5 or Slc27a6.
- o2 + nervonyl coenzyme a -> hydrogen peroxide + trans,cis-2,15-tetracosadienoyl-coa in the peroxisome. acyl-CoA oxidase (n-9,C24:1), encoded by Acox1.
- h2o + trans,cis-2,15-tetracosadienoyl-coa <-> (3R,15Z)-3-hydroxytetracosenoyl-CoA(4-) in the peroxisome. 3-hydroxyacyl-CoA dehydratase (n-9,C24:1), encoded by Hsd17b4 or Ehhadh.
- NAD+ + (3R,15Z)-3-hydroxytetracosenoyl-CoA(4-) -> H+ + NADH + 3-oxo-docosa-7,10,13,16-all-cis-tetraenoyl-coa in the peroxisome. 3-hydroxyacyl-CoA dehydrogenase (n-9,C24:1), encoded by Hsd17b4 or Ehhadh.
- CoA + 3-oxo-docosa-7,10,13,16-all-cis-tetraenoyl-coa -> acetyl-coa + Docosenoyl-CoA in the peroxisome. acetyl-CoA C-acyltransferase (n-9,C24:1), encoded by LOC100754813 or LOC100753943.
- o2 + 13z-eicosenoyl coenzyme a -> hydrogen peroxide + trans,cis-2,13-eicosadienoyl coenzyme a in the peroxisome. Acyl Coenzyme A Oxidase, encoded by Acox3 or Acox1.
- h2o + trans,cis-2,13-eicosadienoyl coenzyme a -> 3(s)-hydroxy-13-cis-eicosenoyl coenzyme a in the peroxisome. Enoyl Coenzyme A Hydratase, encoded by Ehhadh.
- NAD+ + 3(s)-hydroxy-13-cis-eicosenoyl coenzyme a -> H+ + NADH + (13Z)-3-oxoicosenoyl-CoA(4-) in the peroxisome. 3-Hydroxyacyl Coenzyme A Dehydrogenase, encoded by Hsd17b4 or Ehhadh.
- CoA + (13Z)-3-oxoicosenoyl-CoA(4-) -> acetyl-coa + cis-vaccenoyl CoA in the peroxisome. Acetyl Coenzyme A C-Acyltransferase, encoded by LOC100754813.
- 6 h2o + 6 CoA + 6 NAD+ + 5 FAD + 9e-tetradecenoyl coenzyme a -> 7 acetyl-coa + 6 H+ + 6 NADH + 5 FADH2 in the mitochondrion. Enoyl Coenzyme A Hydratase, encoded by Hsd17b10 or Acadvl or Acadl or Acadm or Echs1 or Hadhb or Acaa2 or Acad9.
- 8 h2o + 8 CoA + 8 NAD+ + 7 FAD + 13z-octadecenoyl coenzyme a -> 9 acetyl-coa + 8 H+ + 8 NADH + 7 FADH2 in the mitochondrion. Enoyl Coenzyme A Hydratase, encoded by Hsd17b10 or Acadvl or Acadl or Acadm or Echs1 or Hadhb or Acaa2 or Acad9.
- 8 h2o + 8 CoA + 8 NAD+ + 7 FAD + 9e-octadecenoic acid -> 9 acetyl-coa + 8 H+ + 8 NADH + 7 FADH2 in the mitochondrion. Enoyl Coenzyme A Hydratase, encoded by Hsd17b10 or Acadvl or Acadl or Acadm or Echs1 or Hadhb or Acaa2 or Acad9.
- 8 h2o + 8 CoA + 8 NAD+ + 7 FAD + (7Z)-octadecenoyl-CoA -> 9 acetyl-coa + 8 H+ + 8 NADH + 7 FADH2 in the mitochondrion. Enoyl Coenzyme A Hydratase, encoded by Hsd17b10 or Acadvl or Acadl or Acadm or Echs1 or Hadhb or Acaa2 or Acad9.
- 9 h2o + 9 CoA + 9 NAD+ + 8 FAD + 9z-eicosenoyl coenzyme a -> 10 acetyl-coa + 9 H+ + 9 NADH + 8 FADH2 in the mitochondrion. Enoyl Coenzyme A Hydratase, encoded by Hsd17b10 or Acadvl or Acadl or Acadm or Echs1 or Hadhb or Acaa2 or Acad9.
- 9 h2o + 9 CoA + 9 NAD+ + 7 FAD + 8z,11z-eicosadienoyl coenzyme a -> 10 acetyl-coa + 9 H+ + 9 NADH + 7 FADH2 in the mitochondrion. Enoyl Coenzyme A Hydratase, encoded by Hsd17b10 or Acadvl or Acadl or Acadm or Echs1 or Hadhb or Acaa2 or Acad9.
- 9 h2o + 9 CoA + 9 NAD+ + 6 FAD + 5z,8z,11z-eicosatrienoyl coenzyme a -> 10 acetyl-coa + 9 H+ + 9 NADH + 6 FADH2 in the mitochondrion. Enoyl Coenzyme A Hydratase, encoded by Hsd17b10 or Acadvl or Acadl or Acadm or Echs1 or Hadhb or Acaa2 or Acad9.
- 10 h2o + 10 CoA + 10 NAD+ + 9 FAD + 11z-docosenoyl coenzyme a -> 11 acetyl-coa + 10 H+ + 10 NADH + 9 FADH2 in the mitochondrion. Enoyl Coenzyme A Hydratase, encoded by Hsd17b10 or Acadvl or Acadl or Acadm or Echs1 or Hadhb or Acaa2 or Acad9.
- 9 h2o + 9 CoA + 9 NAD+ + 7 FAD + (11z,14z)-icosadienoyl coenzyme a -> 10 acetyl-coa + 9 H+ + 9 NADH + 7 FADH2 in the mitochondrion. Enoyl Coenzyme A Hydratase, encoded by Hsd17b10 or Acadvl or Acadl or Acadm or Echs1 or Hadhb or Acaa2 or Acad9.
- 10 h2o + 10 CoA + 10 NAD+ + 8 FAD + 13z,16z-docosadienoyl coenzyme a -> 11 acetyl-coa + 10 H+ + 10 NADH + 8 FADH2 in the mitochondrion. Enoyl Coenzyme A Hydratase, encoded by Hsd17b10 or Acadvl or Acadl or Acadm or Echs1 or Hadhb or Acaa2 or Acad9.
- 10 h2o + 10 CoA + 10 NAD+ + 7 FAD + 10z,13z,16z-docosatrienoyl coenzyme a -> 11 acetyl-coa + 10 H+ + 10 NADH + 7 FADH2 in the mitochondrion. Enoyl Coenzyme A Hydratase, encoded by Hsd17b10 or Acadvl or Acadl or Acadm or Echs1 or Hadhb or Acaa2 or Acad9.
- 9 h2o + 9 CoA + 9 NAD+ + 6 FAD + 11z,14z,17z-eicosatrienoyl coenzyme a -> 10 acetyl-coa + 9 H+ + 9 NADH + 6 FADH2 in the mitochondrion. Enoyl Coenzyme A Hydratase, encoded by Hsd17b10 or Acadvl or Acadl or Acadm or Echs1 or Hadhb or Acaa2 or Acad9.
- 10 h2o + 10 CoA + 10 NAD+ + 7 FAD + 13z,16z,19z-docosatrienoyl coenzyme a -> 11 acetyl-coa + 10 H+ + 10 NADH + 7 FADH2 in the mitochondrion. Enoyl Coenzyme A Hydratase, encoded by Hsd17b10 or Acadvl or Acadl or Acadm or Echs1 or Hadhb or Acaa2 or Acad9.
- 10 h2o + 10 CoA + 10 NAD+ + 6 FAD + 10z,13z,16z,19z-docosatetraenoyl coenzyme a -> 11 acetyl-coa + 10 H+ + 10 NADH + 6 FADH2 in the mitochondrion. Enoyl Coenzyme A Hydratase, encoded by Hsd17b10 or Acadvl or Acadl or Acadm or Echs1 or Hadhb or Acaa2 or Acad9.
- h2o + Diacylglycerol -> H+ + rtotal c + monoacylglycerol 2 in the extracellular space. lipase, extracellular, encoded by Lipe.
- h2o + monoacylglycerol 2 -> H+ + glycerol + r total 2 position in the extracellular space. Acylglycerol Lipase, extracellular, encoded by Lipe.
- CoA + atp c10h12n5o13p3 + octadecenoate (n-c18:1) -> amp c10h12n5o7p + diphosphate + 9-octadecenoyl-coa; cis-9-octadecenoyl-coa in the endoplasmic reticulum. EC:6.2.1.3, encoded by LOC100773414 or Slc27a6 or Slc27a3 or Slc27a4 or Acsl1 or Slc27a2 or Acsl3.
- H+ + 9-octadecenoyl-coa; cis-9-octadecenoyl-coa + malonyl-coa -> co2 + CoA + (11Z)-3-oxoicosa-11-enoyl-CoA in the endoplasmic reticulum. fatty-acyl-CoA elongase (n-C20:1CoA), encoded by Elovl5 or LOC100763438.
- H+ + NADPH + (11Z)-3-oxoicosa-11-enoyl-CoA <-> NADP+ + 3(s)-hydroxy-11-cis-eicosenoyl-coa in the endoplasmic reticulum. Hydroxysteroid 17-Beta Dehydrogenase 2 (n-C20:1CoA), no gene assigned.
- 3(s)-hydroxy-11-cis-eicosenoyl-coa <-> h2o + trans,cis-2,11-eicosadienoyl-coa in the endoplasmic reticulum. Hydroxy-Acyl-CoA Dehydrogenase (n-C20:1CoA), encoded by Ehhadh.
- H+ + NADPH + trans,cis-2,11-eicosadienoyl-coa <-> NADP+ + cis-13-eicosenoyl-coa in the endoplasmic reticulum. Trans-2,3-Enoyl-CoA Reductase (n-C20:1CoA), encoded by Tecr or Tecrl.
- H+ + malonyl-coa + cis-13-eicosenoyl-coa -> co2 + CoA + 3-oxo-13cis-docosenoyl-coa in the endoplasmic reticulum. fatty-acyl-CoA elongase (n-C22:1CoA), encoded by Elovl1 or Elovl7 or Elovl5 or Elovl4 or Elovl3 or Elovl2 or LOC100763438.
- propionyl-carnitine [cytosol] -> propionyl-carnitine [mitochondrion]. transport into the mitochondria from cytosol (carnitine), encoded by Slc25a20.
- o2 + 2-oxoglutarate + phytanoyl-coa(4-) -> co2 + succinate + 2-hydroxyphytanoyl-coa in the peroxisome. Phytanoyl-CoA dioxygenase, peroxisomal (EC 1.14.11.18), encoded by Phyh.
- 2-hydroxyphytanoyl-coa -> formyl-coa(4-) + pristanal c in the peroxisome. 2-Hydroxyphytanoyl Coenzyme A Lyase (EC 4.1.2), encoded by Hacl1.
- h2o + NAD+ + pristanal c <-> 2 H+ + NADH + pristanic acid in the peroxisome. aldehyde dehydrogenase (pristanal, NAD), no gene assigned.
- h2o + docosanoyl coenzyme a <-> CoA + H+ + behenate, docosanoate in the mitochondrion. RE0578, encoded by LOC100772859 or Acot7.
- 25(s)-trihydroxycoprostanoyl coenzyme a <-> (25r)-3alpha,7alpha,12alpha-trihydroxy-5beta-cholestan-26-oyl coenzyme a in the mitochondrion. Alpha-Methylacyl Coenzyme A Racemase, encoded by LOC100758278.
- 25(s)-trihydroxycoprostanoyl coenzyme a <-> 3alpha,7alpha,12alpha-trihydroxy-5beta-cholestanoyl-coa in the peroxisome. Alpha-Methylacyl Coenzyme A Racemase, encoded by LOC100758278.
- h2o + (2E,8Z,11Z,14Z)-icosatetraenoyl-CoA(4-) <-> 3(s)-hydroxy-dihomo-gama-linolenoyl coenzyme a in the peroxisome. 3-hydroxyacyl-CoA dehydratase (n-6,C20:3), encoded by Ehhadh.
- NAD+ + 3(s)-hydroxy-dihomo-gama-linolenoyl coenzyme a -> H+ + NADH + 3-oxo-dihomo-gama-linolenoyl-coa in the peroxisome. 3-hydroxyacyl-CoA dehydrogenase (n-6,C20:3), encoded by Hsd17b4 or Ehhadh.
- CoA + 3-oxo-dihomo-gama-linolenoyl-coa -> acetyl-coa + gamma-linolenoyl-coa in the peroxisome. acetyl-CoA C-acyltransferase (n-6,C20:3), encoded by LOC100754813 or LOC100753943 or Scp2.
- o2 + gamma-linolenoyl-coa -> hydrogen peroxide + (2Z,6Z,9Z,12Z)-octadecatetraenoyl-CoA in the peroxisome. acyl-CoA oxidase (n-6,C18:3), encoded by Acox1.
- h2o + gamma-linolenoyl-coa -> H+ + CoA + gamma-linolenate in the peroxisome. peroxisomal acyl-CoA thioesterase (C18:31), encoded by Them5 or LOC100773433.
- CoA + atp c10h12n5o13p3 + gamma-linolenate -> diphosphate + amp c10h12n5o7p + gamma-linolenoyl-coa in the peroxisome. fatty-acid--CoA ligase (n-C18:31), encoded by Acsl1 or Acsl3 or Acsl4 or Acsl5 or Acsl6 or Acsbg1 or Acsbg2 or LOC100773414.
- h2o + trans-2-cis-8-tetradecadienoyl coenzyme a <-> (3s)-3-hydroxy-cis-8-tetradecenoyl coenzyme a in the mitochondrion. Enoyl Coenzyme A Hydratase, encoded by Echs1 or Hadha or Ehhadh.
- NAD+ + (3s)-3-hydroxy-cis-8-tetradecenoyl coenzyme a <-> H+ + NADH + 3-oxo-cis-8-tetradecenoyl coenzyme a in the mitochondrion. 3-Hydroxyacyl Coenzyme A Dehydrogenase, encoded by Hadha or Ehhadh or Hadh or Hsd17b10 or Hadhb.
- CoA + atp c10h12n5o13p3 + alpha-linolenic acid, c18:3, n-3 <-> amp c10h12n5o7p + diphosphate + (9Z,12Z,15Z-Octadecatrienoyl) coenzyme A in the endoplasmic reticulum. Long-Chain-Fatty-Acid- Coenzyme A Ligase, encoded by Slc27a2 or Acsl3.
- CoA + 5,8,11,14,17-eicosapentenoic acid + atp c10h12n5o13p3 <-> amp c10h12n5o7p + timnodonyl coenzyme a + diphosphate in the endoplasmic reticulum. Long-Chain-Fatty-Acid- Coenzyme A Ligase, encoded by Acsl3.
- H+ + timnodonyl coenzyme a + malonyl-coa -> co2 + CoA + 3-oxo-docosa-7,10,13,16,19-all-cis-pentaenoyl-coa in the endoplasmic reticulum. fatty-acyl-CoA elongase (n-C22:5CoA), encoded by Elovl5 or Elovl2.
- H+ + NADPH + 3-oxo-docosa-7,10,13,16,19-all-cis-pentaenoyl-coa <-> NADP+ + 3(s)-hydroxy-docosa-7,10,13,16,19-all-cis-pentaenoyl-coa in the endoplasmic reticulum. Hydroxysteroid 17-Beta Dehydrogenase 2 (n-C22:5CoA), encoded by Hsd17b12.
- 3(s)-hydroxy-docosa-7,10,13,16,19-all-cis-pentaenoyl-coa <-> h2o + 2-trans-7,10,13,16,19-all-cis-docosahexaenoyl-coa in the endoplasmic reticulum. Hydroxy-Acyl-CoA Dehydrogenase (n-C22:5CoA), encoded by Hacd3 or Hacd2 or Hacd1 or Hacd4.
- o2 + 25(s)-trihydroxycoprostanoyl coenzyme a -> hydrogen peroxide + 3alpha,7alpha,12alpha-trihydroxy-5beta-cholest-24-enoyl coenzyme a in the mitochondrion. Acyl Coenzyme A Oxidase, encoded by Acox1.
- o2 + 25(s)-trihydroxycoprostanoyl coenzyme a -> hydrogen peroxide + 3alpha,7alpha,12alpha-trihydroxy-5beta-cholest-24-enoyl-coa in the peroxisome. Acyl Coenzyme A Oxidase, encoded by Acox3 or Acox1.
- CoA + atp c10h12n5o13p3 + hexadecanoate (n-c16:0) -> amp c10h12n5o7p + diphosphate + palmitoyl-coa (n-c16:0coa) in the endoplasmic reticulum. Palmitate:CoA ligase (AMP-forming) Fatty acid metabolism EC:6.2.1.3, encoded by Acsl4 or Acsl3 or Acsbg2 or Slc27a2 or Acsl1 or Acsl6 or Acsl5.
- H+ + palmitoyl-coa (n-c16:0coa) + malonyl-coa -> co2 + CoA + 3-oxooctadecanoyl-coa(4-) in the endoplasmic reticulum. fatty-acyl-CoA elongase (n-C18:0CoA) (EC 2.3.1.199), encoded by Elovl1 or Elovl7 or Elovl3 or Elovl4.
- H+ + NADPH + 3-oxooctadecanoyl-coa(4-) <-> NADP+ + 3-hydroxyoctadecanoyl-coa(4-) in the endoplasmic reticulum. Hydroxysteroid 17-Beta Dehydrogenase 2 (n-C18:0CoA) (EC 1.1.1.211, 1.1.1.330), encoded by Hsd17b2 or Hsd17b12.
- 3-hydroxyoctadecanoyl-coa(4-) <-> h2o + trans-octadec-2-enoyl-coa in the endoplasmic reticulum. Hydroxy-Acyl-CoA Dehydrogenase (n-C18:0CoA), encoded by Hacd2 or Hacd1.
- CoA + octanoyl carnitine -> l-carnitine + octanoyl-coa (n-c8:0coa) in the mitochondrion. Octanoyl-CoA:L-carnitine O-octanoyltransferase EC:2.3.1.137, encoded by Crat or Cpt2.
- h2o + leukotriene c4 er <-> l-glutamate(1-) + leukotriene d4 er in the cytosol. (5-Glutamyl)-peptide:amino-acid 5-glutamyltransferase Arachidonic acid metabolism EC:2.3.2.2 (EC 3.4.19.14), encoded by Ggt5 or Ggt1.
- NAD+ + (s)-3-hydroxydecanoyl-coa -> H+ + NADH + 3-oxodecanoyl-coa in the mitochondrion. 3-hydroxyacyl-CoA dehydrogenase (n-C10:0), encoded by Hadha or Ehhadh or Hadh or Hsd17b10 or Hadhb.
- CoA + 3-oxodecanoyl-coa -> acetyl-coa + octanoyl-coa (n-c8:0coa) in the mitochondrion. acetyl-CoA C-acyltransferase (n-C10:0), encoded by Acaa2 or Hadhb or Scp2.
- CoA + atp c10h12n5o13p3 + hexadecenoate (n-c16:1) -> amp c10h12n5o7p + diphosphate + trans-hexadec-2-enoyl-coa in the endoplasmic reticulum. EC:6.2.1.3, encoded by Acsl4 or Acsl3 or Acsbg2 or Slc27a2 or Acsl1 or Acsl6 or Acsl5.
- 8 H+ + CoA + stearidonic acid c18:4, n-3 + atp c10h12n5o13p3 -> amp c10h12n5o7p + diphosphate + stearoyl-coa (n-c18:0coa) in the endoplasmic reticulum. Long-Chain-Fatty-Acid---Coa Ligase, encoded by Slc27a1 or Slc27a4 or Acsl4 or Acsl3 or Acsbg2 or Slc27a2 or Acsl1 or Acsl6 or Acsl5 or Acsbg1 or Slc27a3.
- CoA + atp c10h12n5o13p3 + octadecenoate (n-c18:1) -> amp c10h12n5o7p + diphosphate + octadecenoyl-coa (n-c18:1coa) in the endoplasmic reticulum. EC:6.2.1.3, encoded by Acsl4 or Acsl3 or Acsbg2 or Slc27a2 or Acsl1 or Acsl6 or Acsl5.
- H+ + octadecenoyl-coa (n-c18:1coa) + malonyl-coa -> co2 + CoA + (11Z)-3-oxoicosa-11-enoyl-CoA in the endoplasmic reticulum. RE3224, encoded by LOC100763438 or Elovl5.
- CoA + atp c10h12n5o13p3 + Linoleic Acid -> amp c10h12n5o7p + diphosphate + linoleic coenzyme a in the endoplasmic reticulum. EC:6.2.1.3, encoded by Acsl4 or Acsl3 or Acsbg2 or Slc27a2 or Acsl1 or Acsl6 or Acsl5.
- H+ + linoleic coenzyme a + malonyl-coa -> co2 + CoA + 3-oxoeicosa-cis,cis-11,14-dienoyl coenzyme a in the endoplasmic reticulum. RE3161R, encoded by Elovl1 or Elovl2 or Elovl3 or Elovl4 or Elovl5 or LOC100763438 or Elovl7.
- H+ + NADPH + 3-oxoeicosa-cis,cis-11,14-dienoyl coenzyme a <-> NADP+ + (3s)-hydroxy-eicosa-cis,cis-11,14-dienoyl coenzyme a in the endoplasmic reticulum. RE3162R, encoded by Tecr.
- (3s)-hydroxy-eicosa-cis,cis-11,14-dienoyl coenzyme a <-> h2o + trans,cis,cis-2,11,14-eicosatrienoyl coenzyme a in the endoplasmic reticulum. RE3163R, encoded by Ehhadh.
- l-carnitine + linoleic coenzyme a <-> CoA + linoleyl carnitine in the endoplasmic reticulum. linoleoyl-CoA:L-carnitine O-linoleoyltransferase, encoded by Cpt1a and Cpt2.
- CoA + atp c10h12n5o13p3 + alpha-linolenic acid, c18:3, n-3 -> amp c10h12n5o7p + diphosphate + gamma-linolenoyl-coa in the endoplasmic reticulum. EC:6.2.1.3, encoded by Acsl4 or Acsl3 or Acsbg2 or Slc27a2 or Acsl1 or Acsl6 or Acsl5.
- H+ + gamma-linolenoyl-coa + malonyl-coa -> co2 + CoA + 3-oxo-dihomo-gama-linolenoyl-coa in the endoplasmic reticulum. fatty-acyl-CoA elongase (n-C20:31CoA), encoded by Elovl7 or Elovl5.
- H+ + NADPH + 3-oxo-dihomo-gama-linolenoyl-coa <-> NADP+ + 3(s)-hydroxy-dihomo-gama-linolenoyl coenzyme a in the endoplasmic reticulum. Hydroxysteroid 17-Beta Dehydrogenase 2 (n-C20:31CoA), encoded by Hsd17b12.
- 3(s)-hydroxy-dihomo-gama-linolenoyl coenzyme a <-> h2o + (2E,8Z,11Z,14Z)-icosatetraenoyl-CoA(4-) in the endoplasmic reticulum. Hydroxy-Acyl-CoA Dehydrogenase (n-C20:31CoA), encoded by Hacd3 or Hacd2 or Hacd1 or Hacd4.
- CoA + atp c10h12n5o13p3 + gamma-linolenic acid -> amp c10h12n5o7p + diphosphate + gamma-linolenoyl-coa in the endoplasmic reticulum. EC:6.2.1.3, encoded by Acsl4 or Acsl3 or Acsbg2 or Slc27a2 or Acsl1 or Acsl6 or Acsl5.
- CoA + atp c10h12n5o13p3 + arachidonic acid -> amp c10h12n5o7p + diphosphate + c20:4-coa in the endoplasmic reticulum. EC:6.2.1.3 (EC 6.2.1.15), encoded by Acsl4 or Acsl3 or Acsbg2 or Slc27a2 or Acsl1 or Acsl6 or Acsl5.
- H+ + c20:4-coa + malonyl-coa -> co2 + CoA + 3-oxo-cis-15-tetracosaenoyl-coa in the endoplasmic reticulum. fatty-acyl-CoA elongase (n-C22:4CoA), encoded by Elovl5 or Elovl2.
- H+ + c20:4-coa + malonyl-coa -> co2 + CoA + (7Z,10Z,13Z,16Z)-3-oxodocosatetraenoyl-CoA(4-) in the endoplasmic reticulum. RE3151R, encoded by Elovl1 or Elovl2 or Elovl3 or Elovl4 or Elovl5 or LOC100763438 or Elovl7.
- H+ + NADPH + (7Z,10Z,13Z,16Z)-3-oxodocosatetraenoyl-CoA(4-) <-> NADP+ + 3(s)-hydroxy-docosa-7,10,13,16-all-cis-tetraenoyl-coa in the endoplasmic reticulum. RE3152R, encoded by Tecr.
- c20:4-coa + l-carnitine <-> CoA + c20:4 carnitine in the endoplasmic reticulum. arachidonoyl-CoA:L-carnitine O-arachidonoyltransferase, encoded by Cpt1a and Cpt2.
- CoA + atp c10h12n5o13p3 + hexadecenoate (n-c16:1) -> amp c10h12n5o7p + diphosphate + hexadec-2-enoyl-CoA in the endoplasmic reticulum. EC:6.2.1.3, encoded by Acsl4 or Acsl3 or Acsbg2 or Slc27a2 or Acsl1 or Acsl6 or Acsl5.
- H+ + hexadec-2-enoyl-CoA + malonyl-coa -> co2 + CoA + 3-oxo-(9Z)-octadecenoyl-CoA in the endoplasmic reticulum. fatty-acyl-CoA elongase (n-C18:1CoA), encoded by LOC100763438 or Elovl5.
- H+ + NADPH + 3-oxo-(9Z)-octadecenoyl-CoA <-> NADP+ + (S)-3-hyroxy-(9Z)-octadecenoyl-CoA in the endoplasmic reticulum. Hydroxysteroid 17-Beta Dehydrogenase 2 (n-C18:1CoA), no gene assigned.
- (S)-3-hyroxy-(9Z)-octadecenoyl-CoA <-> h2o + (2E,9Z)-octadecadienoyl-CoA(4-) in the endoplasmic reticulum. Hydroxy-Acyl-CoA Dehydrogenase (n-C18:1CoA), encoded by Ehhadh.
- H+ + l-carnitine + malonyl-coa <-> CoA + Malonylcarnitine in the endoplasmic reticulum. Malonoyl-CoA:L-carnitine O-malonoyltransferase, encoded by Cpt1a or Cpt2.
- CoA + Malonylcarnitine -> H+ + l-carnitine + malonyl coa c24h33n7o19p3s in the mitochondrion. Malonoyl-CoA:L-carnitine O-malonoyltransferase, encoded by Crat or Cpt2.
- H+ + malonyl coa c24h33n7o19p3s -> acetyl-coa + co2 in the mitochondrion. Malonyl-CoA Decarboxylase, mitochondrial (EC 4.1.1.9), encoded by Mlycd.
- CoA + Malonylcarnitine -> H+ + l-carnitine + malonyl coa c24h33n7o19p3s in the peroxisome. Malonoyl-CoA:L-carnitine O-malonoyltransferase, encoded by Crat or Crot.
- l-carnitine + 4,8 dimethylnonanoyl-coa <-> CoA + 4,8 dimethylnonanoyl carnitine in the peroxisome. carnitine dimethyl nonanoyl transferase, revsible, peroxisomal, encoded by Crat or Crot.
- l-carnitine + propanoyl-coa <-> CoA + propionyl-carnitine in the peroxisome. carnitine O-aceyltransferase, peroxisomal, encoded by Crat.
- l-carnitine + linoleic coenzyme a -> CoA + linoleyl carnitine in the peroxisome. linoleoyl-CoA:L-carnitine O-linoleoyltransferase, encoded by Cpt1a and Cpt2.
- H+ + malonyl coa c24h33n7o19p3s -> acetyl-coa + co2 in the peroxisome. Malonyl-CoA Decarboxylase peroxisomal (EC 4.1.1.9), encoded by Mlycd.
- h2o + glutaryl coenzyme a -> CoA + H+ + glutarate in the mitochondrion. mitochondrial acyl-CoA thioesterase (C18:4), encoded by Acot9 or Acot13 or Them4.
- h2o + trans-2,3-dehydropristanoyl coenzyme a <-> 3(r)-hydroxy-pristanoyl-coa in the peroxisome. 3-hydroxyacyl-CoA dehydratase (pristanoyl-CoA), encoded by Hsd17b4 or Ehhadh.
- NAD+ + 3(r)-hydroxy-pristanoyl-coa -> H+ + NADH + 3-ketopristanoyl-coa in the peroxisome. 3-hydroxyacyl-CoA dehydrogenase (pristanoyl-CoA), encoded by Hsd17b4 or Ehhadh.
- CoA + 3-ketopristanoyl-coa -> propanoyl-coa + 4,8,12-Trimethyltridecanoyl-CoA in the peroxisome. propanoyl-CoA C-acyltransferase (pristanoyl-CoA), encoded by Scp2 or Scp2d1.
- CoA + 3-oxo-(2s,6r,10r)-trimethyl-hendecanoyl-coa <-> 4,8 dimethylnonanoyl-coa + propanoyl-coa in the peroxisome. Propionyl Coenzyme A C2-Trimethyltridecanoyltransferase, encoded by Scp2.
- 4,8,12-Trimethyltridecanoyl-CoA <-> (4s,8r,12r)-trimethyl tridecanoyl-coa in the peroxisome. alpha-Methylacyl-CoA racemase (trimethyltridecanoyl-CoA), encoded by LOC100758278.
- o2 + (4s,8r,12r)-trimethyl tridecanoyl-coa -> hydrogen peroxide + (4r,8r,12r)-trimethyl-2e-tridecenoyl coenzyme a in the peroxisome. acyl-CoA oxidase (trimethyltridecanoyl-CoA), encoded by Acox3.
- h2o + (4r,8r,12r)-trimethyl-2e-tridecenoyl coenzyme a <-> 3(r)-hydroxy-(4r,8r,12r)-trimethyl-tridecanoyl coenzyme a in the peroxisome. 3-hydroxyacyl-CoA dehydratase (trimethyltridecanoyl-CoA), encoded by Hsd17b4 or Ehhadh.
- NAD+ + 3(r)-hydroxy-(4r,8r,12r)-trimethyl-tridecanoyl coenzyme a -> H+ + NADH + 3-oxo-(4r,8r,12r)-trimethyl-tridecanoyl coenzyme a in the peroxisome. 3-hydroxyacyl-CoA dehydrogenase (trimethyltridecanoyl-CoA), encoded by Hsd17b4 or Ehhadh.
- CoA + 3-oxo-(4r,8r,12r)-trimethyl-tridecanoyl coenzyme a -> acetyl-coa + (2r,6r,10r)-trimethyl-hendecanoyl coenzyme a in the peroxisome. acetyl-CoA C-acyltransferase (trimethyltridecanoyl-CoA), encoded by LOC100754813 or LOC100753943.
- (2r,6r,10r)-trimethyl-hendecanoyl coenzyme a <-> (2s,6r,10r)-trimethyl-hendecanoyl coenzyme a in the peroxisome. alpha-Methylacyl-CoA racemase (trimethyl-tridecanoyl-CoA), encoded by LOC100758278.
- o2 + (2s,6r,10r)-trimethyl-hendecanoyl coenzyme a -> hydrogen peroxide + (2s,6r,10r)-trimethyl-(2e)-hendecenoyl-coa in the peroxisome. acyl-CoA oxidase (trimethyl-tridecanoyl-CoA), encoded by Acox3.
- h2o + (2s,6r,10r)-trimethyl-(2e)-hendecenoyl-coa <-> 3(r)-hydroxy-(2s,6r,10)-trimethyl-hendecanoyl-coa in the peroxisome. 3-hydroxyacyl-CoA dehydratase (trimethyl-tridecanoyl-CoA), encoded by Hsd17b4 or Ehhadh.
- NAD+ + 3(r)-hydroxy-(2s,6r,10)-trimethyl-hendecanoyl-coa -> H+ + NADH + 3-oxo-(2s,6r,10r)-trimethyl-hendecanoyl-coa in the peroxisome. 3-hydroxyacyl-CoA dehydrogenase (trimethyl-tridecanoyl-CoA), encoded by Hsd17b4 or Ehhadh.
- CoA + 3-oxo-(2s,6r,10r)-trimethyl-hendecanoyl-coa -> 4,8 dimethylnonanoyl-coa + propanoyl-coa in the peroxisome. propanoyl-CoA C-acyltransferase (trimethyltridecanoyl-CoA), encoded by Scp2 or Scp2d1.
- NAD+ + 3(r)-hydroxy-(2s,6r,10)-trimethyl-hendecanoyl coenzyme a <-> H+ + NADH + 3-oxo-(2s,6r,10r)-trimethyl-hendecanoyl-coa in the peroxisome. 3-Hydroxyacyl Coenzyme A Dehydrogenase, encoded by Hsd17b4 or Ehhadh.
- (2s,6r,10r)-trimethyl-hendecanoyl coenzyme a <-> (2r,6r,10r)-trimethyl-hendecanoyl coenzyme a in the peroxisome. Alpha-Methylacyl Coenzyme A Racemase, encoded by LOC100758278.
- o2 + (2s,6r,10r)-trimethyl-hendecanoyl coenzyme a -> hydrogen peroxide + (2s,6r,10r)-trimethyl-2e-hendecenoyl coenzyme a in the peroxisome. Acyl Coenzyme A Oxidase, encoded by Acox3 or Acox1.
- h2o + (2s,6r,10r)-trimethyl-2e-hendecenoyl coenzyme a <-> 3(r)-hydroxy-(2s,6r,10)-trimethyl-hendecanoyl coenzyme a in the peroxisome. Enoyl Coenzyme A Hydratase, encoded by Ehhadh.
- NAD+ + 3(r)-hydroxy-pristanoyl-coa <-> H+ + NADH + 3-oxopristanoyl coenzyme a in the peroxisome. 3-Hydroxyacyl Coenzyme A Dehydrogenase, encoded by Hsd17b4 or Ehhadh.
- CoA + 3-oxopristanoyl coenzyme a -> propanoyl-coa + 4,8,12-Trimethyltridecanoyl-CoA in the peroxisome. 4, 8, 12-Trimethyltridecanoyl Coenzyme A:Propanoyl Coenzyme A C2-4, 8, 12-Trimethyltridecanoyltransferase, encoded by LOC100754813 or Myo5b.
- o2 + cis,cis-palmito-7,10-dienoyl coenzyme a -> hydrogen peroxide + trans,cis,cis-2,7,10-hexadecatrienoyl-coa in the peroxisome. acyl-CoA oxidase (n-6,C16:2), encoded by Acox1.
- h2o + trans,cis,cis-2,7,10-hexadecatrienoyl-coa <-> (3S)-3-Hydroxy-cis,cis-palmito-7,10-dienoyl-CoA in the peroxisome. 3-hydroxyacyl-CoA dehydratase (n-6,C16:2), encoded by Hsd17b4 or Ehhadh.
- NAD+ + (3S)-3-Hydroxy-cis,cis-palmito-7,10-dienoyl-CoA -> H+ + NADH + 3-oxo-(7Z,10Z)-hexadecadienoyl-CoA in the peroxisome. 3-hydroxyacyl-CoA dehydrogenase (n-6,C16:2), encoded by Hsd17b4 or Ehhadh.
- CoA + 3-oxo-(7Z,10Z)-hexadecadienoyl-CoA -> acetyl-coa + cis,cis-myristo-5,8-dienoyl coenzyme a in the peroxisome. acetyl-CoA C-acyltransferase (n-6,C16:2), encoded by LOC100754813 or LOC100753943.
- o2 + linoleic coenzyme a -> hydrogen peroxide + trans,cis,cis-2,9,12-octadecatrienoyl coenzyme a in the peroxisome. acyl-CoA oxidase (n-6,C18:2), encoded by Acox1.
- h2o + trans,cis,cis-2,9,12-octadecatrienoyl coenzyme a <-> (3S)-3-Hydroxylinoleoyl-CoA in the peroxisome. 3-hydroxyacyl-CoA dehydratase (n-6,C18:2), encoded by Hsd17b4 or Ehhadh.
- NAD+ + (3S)-3-Hydroxylinoleoyl-CoA -> H+ + NADH + 3-oxolinoleoyl-coa; 3-oxo-(9z,12z)-9,12-octadecadienoyl coa in the peroxisome. 3-hydroxyacyl-CoA dehydrogenase (n-6,C18:2), encoded by Hsd17b4 or Ehhadh.
- CoA + 3-oxolinoleoyl-coa; 3-oxo-(9z,12z)-9,12-octadecadienoyl coa -> acetyl-coa + cis,cis-palmito-7,10-dienoyl coenzyme a in the peroxisome. acetyl-CoA C-acyltransferase (n-6,C18:2), encoded by LOC100754813 or LOC100753943.
- h2o + decanoyl-coa (n-c10:0coa) -> H+ + CoA + decanoate (n-c10:0) in the cytosol. acyl-CoA thioesterase (C10:0), encoded by Acot7 or Acot13 or Them4.
- atp c10h12n5o13p3 + CoA + decanoate (n-c10:0) -> amp c10h12n5o7p + diphosphate + decanoyl-coa (n-c10:0coa) in the cytosol. fatty-acid--CoA ligase (n-C10:0), encoded by Acsl1 or Acsl3.
- h2o + linoleic coenzyme a -> H+ + CoA + Linoleic Acid in the peroxisome. peroxisomal acyl-CoA thioesterase (C18:13), encoded by Them5 or LOC100773433.
- CoA + atp c10h12n5o13p3 + Linoleic Acid -> diphosphate + amp c10h12n5o7p + linoleic coenzyme a in the peroxisome. fatty-acid--CoA ligase (n-C18:21), encoded by Acsl1 or Acsl3 or Acsl4 or Acsl5 or Acsl6 or Acsbg1 or Acsbg2 or LOC100773414.
- h2o + (9Z,12Z,15Z-Octadecatrienoyl) coenzyme A -> H+ + CoA + alpha-linolenate in the peroxisome. peroxisomal acyl-CoA thioesterase (C18:32), encoded by Them5 or LOC100773433.
- CoA + atp c10h12n5o13p3 + alpha-linolenate -> diphosphate + amp c10h12n5o7p + (9Z,12Z,15Z-Octadecatrienoyl) coenzyme A in the peroxisome. fatty-acid--CoA ligase (n-C18:32), encoded by Acsl1 or Acsl3 or Acsl4 or Acsl5 or Acsl6 or Acsbg1 or Acsbg2 or LOC100773414.
- h2o + dihomo-gamma-linolenyl coenzyme a -> H+ + CoA + dihomo-gamma-linolenic acid (n-6) in the peroxisome. peroxisomal acyl-CoA thioesterase (C20:31), encoded by Them5 or LOC100773433.
- CoA + atp c10h12n5o13p3 + dihomo-gamma-linolenic acid (n-6) -> diphosphate + amp c10h12n5o7p + dihomo-gamma-linolenyl coenzyme a in the peroxisome. fatty-acid--CoA ligase (n-C20:3), encoded by Acsl1 or Acsl3 or Acsl4 or Acsl5 or Acsl6 or Acsbg2 or LOC100773414.
- h2o + octenoyl coenzyme a -> H+ + CoA + octanoate (n-c8:0) in the cytosol. acyl-CoA thioesterase (C8:0), encoded by Acot7 or Acot13.
- atp c10h12n5o13p3 + CoA + octanoate (n-c8:0) -> amp c10h12n5o7p + diphosphate + octenoyl coenzyme a in the cytosol. fatty-acid--CoA ligase (octanoate), encoded by LOC100767739 or LOC100767354 or Acsm3 or Acsf2.
- pristanoyl-coa; 2,6,10,14-tetramethylpentadecanoyl-coa <-> (2s)-pristanoyl coenzyme a in the peroxisome. alpha-Methylacyl-CoA racemase (pristanoyl-CoA), encoded by LOC100758278.
- (2s)-pristanoyl coenzyme a <-> (2r)-pristanoyl coenzyme a in the peroxisome. Alpha-Methylacyl Coenzyme A Racemase, encoded by LOC100758278.
- (2r)-pristanoyl coenzyme a <-> pristanoyl-coa; 2,6,10,14-tetramethylpentadecanoyl-coa in the peroxisome. Alpha-Methylacyl Coenzyme A Racemase, encoded by LOC100758278.
- o2 + (2s)-pristanoyl coenzyme a -> hydrogen peroxide + trans-2,3-dehydropristanoyl coenzyme a in the peroxisome. acyl-CoA oxidase (pristanoyl-CoA), encoded by Acox3 or Acox1.
- FADH2 + electron transfer flavoprotein oxidized -> FAD + electron transfer flavoprotein reduced in the mitochondrion. electron transfer flavoprotein, encoded by Etfa and Etfb.
- ubiquinone-10 + electron transfer flavoprotein reduced -> ubiquinol-10 + electron transfer flavoprotein oxidized in the mitochondrion. Electron transfer flavoprotein-ubiquinone oxidoreductase, encoded by Etfdh.
- atp c10h12n5o13p3 + CoA + dodecanoate (n-c12:0) -> amp c10h12n5o7p + diphosphate + dodecanoyl-coa (n-c12:0coa) in the cytosol. fatty-acid--CoA ligase (n-C12:0), encoded by Acsl1 or Acsl3.
- h2o + dodecanoyl-coa (n-c12:0coa) -> H+ + CoA + dodecanoate (n-c12:0) in the cytosol. acyl-CoA thioesterase (C12:0), encoded by Acot7 or Acot11 or Acot13 or LOC100773433.
- atp c10h12n5o13p3 + CoA + hexadecenoate (n-c16:1) <-> amp c10h12n5o7p + diphosphate + hexadec-2-enoyl-CoA in the cytosol. fatty-acid--CoA ligase (hexadecenoate), encoded by Acsl1 or Acsl3 or Acsbg1 or Acsl4 or Acsl6 or LOC100772169 or Acsbg2 or Acsl5 or LOC100773414 or Slc27a3.
- h2o + hexadec-2-enoyl-CoA -> H+ + CoA + hexadecenoate (n-c16:1) in the cytosol. acyl-CoA thioesterase (C16:1), encoded by Acot7 or Acot11 or Acot13 or LOC100773433.
- atp c10h12n5o13p3 + CoA + hexadecenoate (n-c16:1) -> amp c10h12n5o7p + diphosphate + trans-hexadec-2-enoyl-coa in the cytosol. EC:6.2.1.3, encoded by Acsl4 or Acsl3 or Acsbg2 or Slc27a2 or Acsl1 or Acsl6 or Acsl5.
- atp c10h12n5o13p3 + CoA + Linoleic Acid -> amp c10h12n5o7p + diphosphate + linoleic coenzyme a in the cytosol. fatty-acid--CoA ligase (EC 6.2.1.3), encoded by Acsl1 or Acsl3 or Acsbg1 or Acsl4 or Acsl6 or LOC100772169 or Acsbg2 or Acsl5 or LOC100773414 or Slc27a3.
- h2o + linoleic coenzyme a -> H+ + CoA + Linoleic Acid in the cytosol. acyl-CoA thioesterase (C18:13), encoded by Acot7 or Acot11 or Acot13 or LOC100773433.
- H+ + o2 + NADPH + linoleic coenzyme a -> 2 h2o + NADP+ + gamma-linolenoyl-coa in the cytosol. Linoleoyl Coenzyme A, Ferrocytochrome B5:Oxygen Oxidoreductase (6, 7 Cis-Dehydrogenating), encoded by Fads2 or Fads1 or Fads3.
- h2o + gamma-linolenoyl-coa -> H+ + CoA + gamma-linolenic acid in the cytosol. acyl-CoA thioesterase (C18:31), encoded by Acot7 or Acot11 or Acot13 or LOC100773433.
- atp c10h12n5o13p3 + CoA + gamma-linolenic acid -> amp c10h12n5o7p + diphosphate + gamma-linolenoyl-coa in the cytosol. fatty-acid--CoA ligase, encoded by Acsl1 or Acsl3 or Acsbg1 or Acsl4 or Acsl6 or LOC100772169 or Acsbg2 or Acsl5 or LOC100773414 or Slc27a3.
- atp c10h12n5o13p3 + CoA + dihomo-gamma-linolenic acid (n-6) -> amp c10h12n5o7p + diphosphate + dihomo-gamma-linolenyl coenzyme a in the cytosol. fatty-acid--CoA ligase, encoded by Acsl1 or Acsl3 or Acsl4 or Acsl5 or Acsl6 or Acsbg2 or LOC100773414.
- h2o + dihomo-gamma-linolenyl coenzyme a -> H+ + CoA + dihomo-gamma-linolenic acid (n-6) in the cytosol. acyl-CoA thioesterase (C20:31), encoded by Acot7 or Acot11 or Acot13 or LOC100773433.
- H+ + o2 + NADPH + dihomo-gamma-linolenyl coenzyme a -> 2 h2o + NADP+ + c20:4-coa in the cytosol. HMR 2380, encoded by Fads2 or Fads1 or Fads3.
- h2o + c20:4-coa -> H+ + CoA + arachidonic acid in the cytosol. acyl-CoA thioesterase (C20:4), encoded by Acot7 or Acot11 or Acot13 or LOC100773433.
- atp c10h12n5o13p3 + CoA + arachidonic acid -> amp c10h12n5o7p + diphosphate + c20:4-coa in the cytosol. fatty-acid--CoA ligase (EC 6.2.1.15), encoded by Acsl1 or Acsl5 or Acsl6.
- atp c10h12n5o13p3 + CoA + docosa-4,7,10,13,16-pentaenoic acid (n-6) -> amp c10h12n5o7p + diphosphate + docosa-4,7,10,13,16-pentaenoyl coenzyme a in the cytosol. fatty-acid--CoA ligase, encoded by Acsl1 or Acsl3 or Slc27a2 or Slc27a2 or Acsl4 or Acsl6 or LOC100772169 or Acsbg2 or Acsl5 or LOC100773414.
- h2o + docosa-4,7,10,13,16-pentaenoyl coenzyme a -> H+ + CoA + docosa-4,7,10,13,16-pentaenoic acid (n-6) in the cytosol. Palmitoyl Coenzyme A Hydrolase, encoded by LOC100753222 or LOC100753824 or Acot7 or Baat or LOC100756541 or Them5 or Them4 or LOC100772859 or LOC100773433 or LOC118238884.
- atp c10h12n5o13p3 + CoA + cervonic acid, c22:6 n-3 -> amp c10h12n5o7p + diphosphate + cervonyl coenzyme a in the cytosol. fatty-acid--CoA ligase, encoded by Acsl3 or Acsl1.
- h2o + cervonyl coenzyme a -> H+ + CoA + cervonic acid, c22:6 n-3 in the cytosol. acyl-coenzyme A thioesterase (n-C22:6CoA), encoded by Acot7 or Acot11 or Acot13 or LOC100773433.
- atp c10h12n5o13p3 + CoA + tetracosatetraenoic acid n-6 -> amp c10h12n5o7p + diphosphate + tetracosatetraenoyl coenzyme a in the cytosol. fatty-acid--CoA ligase, encoded by Slc27a1 or Slc27a2 or Slc27a3 or Slc27a4 or Slc27a5 or Slc27a6.
- h2o + tetracosatetraenoyl coenzyme a -> H+ + CoA + tetracosatetraenoic acid n-6 in the cytosol. Palmitoyl Coenzyme A Hydrolase, encoded by LOC100753222 or LOC100753824 or Acot7 or Baat or LOC100756541 or Them5 or Them4 or LOC100772859 or LOC100773433 or LOC118238884.
- atp c10h12n5o13p3 + CoA + tetracosapentaenoic acid, n-6 -> amp c10h12n5o7p + diphosphate + tetracosapentaenoyl coenzyme a, n-6 in the cytosol. fatty-acid--CoA ligase, encoded by Slc27a1 or Slc27a2 or Slc27a3 or Slc27a4 or Slc27a5 or Slc27a6.
- h2o + tetracosapentaenoyl coenzyme a, n-6 -> H+ + CoA + tetracosapentaenoic acid, n-6 in the cytosol. Palmitoyl Coenzyme A Hydrolase, encoded by LOC100753222 or LOC100753824 or Acot7 or Baat or LOC100756541 or Them5 or Them4 or LOC100772859 or LOC100773433 or LOC118238884.
- atp c10h12n5o13p3 + CoA + tetracosapentaenoic acid, n-3 -> amp c10h12n5o7p + diphosphate + tetracosapentaenoyl coenzyme a, n-3 in the cytosol. fatty-acid--CoA ligase, encoded by Slc27a1 or Slc27a2 or Slc27a3 or Slc27a4 or Slc27a5 or Slc27a6.
- h2o + tetracosapentaenoyl coenzyme a, n-3 -> H+ + CoA + tetracosapentaenoic acid, n-3 in the cytosol. Palmitoyl Coenzyme A Hydrolase, encoded by LOC100753222 or LOC100753824 or Acot7 or Baat or LOC100756541 or Them5 or Them4 or LOC100772859 or LOC100773433 or LOC118238884.
- atp c10h12n5o13p3 + CoA + tetracosahexaenoic acid, n-3 -> amp c10h12n5o7p + diphosphate + tetracosahexaenoyl coenzyme a in the cytosol. fatty-acid--CoA ligase, encoded by Slc27a1 or Slc27a2 or Slc27a3 or Slc27a4 or Slc27a5 or Slc27a6.
- h2o + tetracosahexaenoyl coenzyme a -> H+ + CoA + tetracosahexaenoic acid, n-3 in the cytosol. Palmitoyl Coenzyme A Hydrolase, encoded by LOC100753222 or LOC100753824 or Acot7 or Baat or LOC100756541 or Them5 or Them4 or LOC100772859 or LOC100773433 or LOC118238884.
- atp c10h12n5o13p3 + CoA + 10z-heptadecenoic acid <-> amp c10h12n5o7p + diphosphate + 10z-heptadecenoyl coenzyme a in the cytosol. Long-Chain-Fatty-Acid Coenzyme A Ligase, encoded by Acsl4 or Acsbg1 or Acsl3 or Acsbg2 or Slc27a2 or Acsl1 or Acsl6 or Acsl5.
- h2o + 10z-heptadecenoyl coenzyme a -> H+ + CoA + 10z-heptadecenoic acid in the cytosol. Palmitoyl Coenzyme A Hydrolase, encoded by LOC100753222 or LOC100753824 or Acot7 or Baat or LOC100756541 or Them5 or Them4 or LOC100772859 or LOC100773433 or LOC118238884.
- atp c10h12n5o13p3 + CoA + 9z-heptadecenoic acid <-> amp c10h12n5o7p + diphosphate + 9z-heptadecenoyl coenzyme a in the cytosol. Long-Chain-Fatty-Acid Coenzyme A Ligase, encoded by Acsl4 or Acsbg1 or Acsl3 or Acsbg2 or Slc27a2 or Acsl1 or Acsl6 or Acsl5.
- h2o + 9z-heptadecenoyl coenzyme a -> H+ + CoA + 9z-heptadecenoic acid in the cytosol. Palmitoyl Coenzyme A Hydrolase, encoded by LOC100753222 or LOC100753824 or Acot7 or Baat or LOC100756541 or Them5 or Them4 or LOC100772859 or LOC100773433 or LOC118238884.
- atp c10h12n5o13p3 + CoA + tricosanoic acid <-> amp c10h12n5o7p + diphosphate + tricosanoyl coenzyme a in the cytosol. Long-Chain-Fatty-Acid Coenzyme A Ligase, encoded by Acsl4 or Acsbg1 or Acsl3 or Acsbg2 or Slc27a2 or Acsl1 or Acsl6 or Acsl5.
- h2o + tricosanoyl coenzyme a -> H+ + CoA + tricosanoic acid in the cytosol. Palmitoyl Coenzyme A Hydrolase, encoded by LOC100753222 or LOC100753824 or Acot7 or Baat or LOC100756541 or Them5 or Them4 or LOC100772859 or LOC100773433 or LOC118238884.
- atp c10h12n5o13p3 + CoA + 11z,14z-eicosadienoic acid <-> amp c10h12n5o7p + diphosphate + cis,cis-11,14-eicosadienoyl-coa in the cytosol. Long-Chain-Fatty-Acid Coenzyme A Ligase, encoded by Acsl4 or Acsbg1 or Acsl3 or Acsbg2 or Slc27a2 or Acsl1 or Acsl6 or Acsl5.
- h2o + cis,cis-11,14-eicosadienoyl-coa -> H+ + CoA + 11z,14z-eicosadienoic acid in the cytosol. Palmitoyl Coenzyme A Hydrolase, encoded by LOC100753222 or LOC100753824 or Acot7 or Baat or LOC100756541 or Them5 or Them4 or LOC100772859 or LOC100773433 or LOC118238884.